iFF708 (Sophlechim/Modelagem-in-silico-de-plataformas-microbianas-em-escala-gen-mica): Starch and sucrose metabolism
Organism: Saccharomyces cerevisiae S288C
7 reactions and 7 genes.

1. 1,3-beta-D-glucan-UDP glucosyltransferase, EC 2.4.1.34
   UDP-glucose_C15H24N2O17P2 -> 1,3-beta-D-glucan + UDP_C9H14N2O12P2  (cytosol)
   Genes: FKS1

2. Glucan 1,3-beta-glucosidase, EC 3.2.1.58
   1,3-beta-D-glucan -> alpha-D-glucose_C6H12O6  (cytosol)
   Genes: BGL2

3. Glucan 1,3-beta-glucosidase, EC 3.2.1.58
   1,3-beta-D-glucan -> alpha-D-glucose_C6H12O6  (cytosol)
   Genes: SPR1

4. Glucan 1,3-beta-glucosidase I/II, EC 3.2.1.58
   1,3-beta-D-glucan -> alpha-D-glucose_C6H12O6  (cytosol)
   Genes: EXG1

5. Glucan 1,3-beta-glucosidase 2, EC 3.2.1.58
   1,3-beta-D-glucan -> alpha-D-glucose_C6H12O6  (cytosol)
   Genes: EXG2

6. 1,3-beta-glucan synthase component FKS3, EC 2.4.1.34
   UDP-glucose_C15H24N2O17P2 -> 1,3-beta-D-glucan + UDP_C9H14N2O12P2  (cytosol)
   Genes: FKS3

7. 1,3-beta-glucan synthase component GSC2, EC 2.4.1.34
   UDP-glucose_C15H24N2O17P2 -> 1,3-beta-D-glucan + UDP_C9H14N2O12P2  (cytosol)
   Genes: GSC2

Genes: FKS1, FKS3, BGL2, GSC2, SPR1, EXG1, EXG2